Nitrogen metabolism in Escherichia coli O7:K1 (strain IAI39 / ExPEC)
Subsystem of Path2Models BMID000000140412, a genome-scale metabolic model of Escherichia coli O7:K1 (strain IAI39 / ExPEC). It holds 22 reactions and 47 genes.
The model assigns no subsystems; reactions are grouped by the KEGG pathway of their KEGG reaction, so a group may be only a fragment of its pathway. Arrows are two-way because the pipeline did not curate directions.

- H(+) + L-glutamine zwitterion + ADP + phosphate ⇌ NH4(+) + ATP + L-glutamate in the intracellular. L-Glutamate:ammonia ligase (ADP-forming) (EC 6.3.1.2), encoded by ECIAI39_3131 or ECIAI39_1788 or MetaCyc_GJ8I_3246_MONOMER. KEGG R00253.
- H(+) + 2-oxoglutarate + L-glutamine zwitterion + NADPH ⇌ NADP(+) + 2 L-glutamate in the intracellular. L-Glutamate:NADP+ oxidoreductase (transaminating) (EC 1.4.1.13), encoded by ECIAI39_3707 or ECIAI39_3708 or ECIAI39_1294 or ECIAI39_2219 or ECIAI39_0631 or MetaCyc_GJ8I_3849_MONOMER or MetaCyc_GJ8I_3850_MONOMER. KEGG R00114.
- H(+) + NADH(2-) + 2-oxoglutarate + L-glutamine zwitterion ⇌ NAD(+) + 2 L-glutamate in the intracellular. L-glutamate:NAD+ oxidoreductase (transaminating) (EC 1.4.1.14), encoded by ECIAI39_3707 or ECIAI39_3708 or ECIAI39_1294 or ECIAI39_2219 or ECIAI39_0631. KEGG R00093.
- H2O + NADP(+) + L-glutamate ⇌ H(+) + NH4(+) + 2-oxoglutarate + NADPH in the intracellular. L-Glutamate:NADP+ oxidoreductase (deaminating) (EC 1.4.1.13, 1.4.1.2, 1.4.1.3, 1.4.1.4), encoded by ECIAI39_1294 or ECIAI39_2219 or ECIAI39_3707 or ECIAI39_3708 or MetaCyc_GJ8I_1350_MONOMER or MetaCyc_GJ8I_3849_MONOMER or MetaCyc_GJ8I_3850_MONOMER. KEGG R00248.
- H2O + NAD(+) + L-glutamate ⇌ H(+) + NADH(2-) + NH4(+) + 2-oxoglutarate in the intracellular. L-glutamate:NAD+ oxidoreductase (deaminating) (EC 1.4.1.2, 1.4.1.3, 1.4.1.4), encoded by ECIAI39_1294 or ECIAI39_2219 or ECIAI39_3707 or ECIAI39_3708. KEGG R00243.
- 5 H(+) + 3 NADH(2-) + nitrite ⇌ NH4(+) + 2 H2O + 3 NAD(+) in the intracellular. NIRBD-RXN.c (EC 1.6.6.-, 1.7.1.4), encoded by ECIAI39_3849 or ECIAI39_3850 or ECIAI39_4492. KEGG R00787.
- H(+) + NADH(2-) + nitrate ⇌ nitrite + H2O + NAD(+) in the intracellular. nitrite:NAD+ oxidoreductase (EC 1.17.3.2, 1.7.1.1, 1.7.1.2), encoded by ECIAI39_1563 or ECIAI39_1564 or ECIAI39_1565 or ECIAI39_1566 or ECIAI39_1727 or ECIAI39_1728 or ECIAI39_1729 or ECIAI39_1730 or ECIAI39_2341 or ECIAI39_2344. KEGG R00794.
- 2 H(+) + NADH(2-) + hydroxylamine ⇌ NH4(+) + H2O + NAD(+) in the intracellular. ammonia:NAD+ oxidoreductase (EC 1.7.1.10, 1.7.99.1), encoded by MetaCyc_GJ8I_889_MONOMER. KEGG R00143.
- 6 H(+) + nitrite + 6 ferrocytochrome c ⇌ NH4(+) + 2 H2O + 6 ferricytochrome c in the intracellular. ammonia:ferricytochrome-c oxidoreductase (EC 1.7.2.2), encoded by ECIAI39_4492 or ECIAI39_3849 or ECIAI39_3850. KEGG R05712.
- 5 H(+) + nitrite + 3 NADPH ⇌ NH4(+) + 2 H2O + 3 NADP(+) in the intracellular. Nitrite reductase (NAD(P)H) (EC 1.7.1.4), encoded by ECIAI39_3849 or ECIAI39_3850 or ECIAI39_4492 or MetaCyc_GJ8I_3997_MONOMER or MetaCyc_GJ8I_3998_MONOMER. KEGG R00789.
- H(+) + nitrate + NADPH ⇌ nitrite + H2O + NADP(+) in the intracellular. nitrite:NADP+ oxidoreductase (EC 1.7.1.1, 1.7.1.2, 1.7.1.3), encoded by ECIAI39_1563 or ECIAI39_1564 or ECIAI39_1565 or ECIAI39_1566 or ECIAI39_1727 or ECIAI39_1728 or ECIAI39_1729 or ECIAI39_1730 or ECIAI39_2341 or ECIAI39_2344. KEGG R00796.
- H2O + NADP(+) + dinitrogen oxide ⇌ H(+) + 2 nitric oxide + NADPH in the intracellular. nitrous-oxide:NADP+ oxidoreductase (EC 1.7.1.14, 1.7.2.5), encoded by MetaCyc_GJ8I_3000_MONOMER. KEGG R09446.
- nitrite + H2O + an oxidized electron acceptor ⇌ nitrate + AH2 in the intracellular. nitrite:acceptor oxidoreductase (EC 1.7.99.4), encoded by ECIAI39_1563 or ECIAI39_1564 or ECIAI39_1565 or ECIAI39_1566 or ECIAI39_1727 or ECIAI39_1728 or ECIAI39_1729 or ECIAI39_1730 or ECIAI39_2341 or ECIAI39_2344 or MetaCyc_GJ8I_1626_MONOMER or MetaCyc_GJ8I_1627_MONOMER or MetaCyc_GJ8I_1628_MONOMER or MetaCyc_GJ8I_1629_MONOMER or MetaCyc_GJ8I_1798_MONOMER or MetaCyc_GJ8I_1799_MONOMER or MetaCyc_GJ8I_1800_MONOMER or MetaCyc_GJ8I_1801_MONOMER or MetaCyc_GJ8I_2418_MONOMER. KEGG R00798.
- nitrite + 2 oxidized ferredoxin + H2O ⇌ 2 reduced ferredoxin + nitrate in the intracellular. nitrite:ferredoxin oxidoreductase (EC 1.7.7.2), encoded by ECIAI39_1563 or ECIAI39_1564 or ECIAI39_1565 or ECIAI39_1566 or ECIAI39_1727 or ECIAI39_1728 or ECIAI39_1729 or ECIAI39_1730 or ECIAI39_2341 or ECIAI39_2344. KEGG R00791.
- 8 H(+) + 8 reduced ferredoxin + 16 H2O + 16 ATP + dinitrogen ⇌ 2 NH4(+) + 8 oxidized ferredoxin + 16 ADP + 16 phosphate + H2 in the intracellular. reduced ferredoxin:dinitrogen oxidoreductase (ATP-hydrolysing) (EC 1.18.6.1), encoded by ECIAI39_0642. KEGG R05185.
- 7 H(+) + nitrite + 6 reduced ferredoxin ⇌ NH4(+) + 6 oxidized ferredoxin + 2 H2O in the intracellular. Ammonia:ferredoxin oxidoreductase (EC 1.7.7.1), encoded by ECIAI39_3849 or ECIAI39_3850 or ECIAI39_4492. KEGG R00790.
- H2O + ATP + 6 a reduced flavodoxin + dinitrogen ⇌ 2 NH4(+) + 6 an oxidized flavodoxin + ADP + phosphate in the intracellular. Reduced flavodoxin:dinitrogen oxidoreductase (ATP-hydrolysing) (EC 1.19.6.1), encoded by ECIAI39_0642. KEGG R05186.
- 3 H(+) + carbamoyl phosphate(2-) + 2 ADP + phosphate ⇌ CO(2) + NH4(+) + H2O + 2 ATP in the intracellular. Carbon-dioxide:ammonia ligase (ADP-forming,carbamate-phosphorylating) (EC 6.3.4.16), encoded by ECIAI39_0364 or ECIAI39_0484 or ECIAI39_3289 or ECIAI39_4724. KEGG R00149.
- H(+) + bicarbonate ⇌ CO(2) + H2O in the intracellular. carbonate hydro-lyase (carbon-dioxide-forming) (EC 1.6.5.4, 4.2.1.1), encoded by ECIAI39_0126 or ECIAI39_0339 or MetaCyc_GJ8I_134_MONOMER or MetaCyc_GJ8I_349_MONOMER. KEGG R00132, R10092.
- H(+) + CO(2) + carbamate ⇌ H(+) + isocyanic acid + bicarbonate in the intracellular. Cyanate C-N-lyase (EC 4.2.1.104), encoded by ECIAI39_0338. KEGG R03546.
- 2 H(+) + carbamate ⇌ CO(2) + NH4(+) in the intracellular. carbamate hydro-lyase (EC 3.5.1.110, 4.2.1.104), no gene assigned. KEGG R07316.
- ATP + carbamate ⇌ carbamoyl phosphate(2-) + ADP in the intracellular. ATP:carbamate phosphotransferase (EC 2.7.2.2, 6.3.4.16), encoded by ECIAI39_0364 or ECIAI39_0484 or ECIAI39_3289 or ECIAI39_4724. KEGG R01395.